Model Exported from COBRA Toolbox (emilpaulitz/PCM): MetaCyc:L-leucine biosynthesis
Organism: an organism or community that the file does not name
6 reactions and 9 genes.

1. L-Leucine:2-oxoglutarate aminotransferase, EC 2.6.1.42
   alpha-Ketoglutarate, 2-Oxoglutarate + L-Leucine <-> Glutamate + 4-Methyl-2-oxopentanoate  (chloroplast)
   Genes: ATTanz_1_3G45490
   Rhea 18321, 18322; KEGG R01090; MetaNetX MNXR192685

2. acetyl-CoA:3-methyl-2-oxobutanoate C-acetyltransferase (thioester-hydrolysing, carboxymethyl-forming);, EC 2.3.3.13
   H2O, water + [FA0705] CoA 2:0 [Acetyl coenzyme A] + 3-Methyl-2-oxobutanoate -> CoA + H+, proton + alpha-Isopropylmalate  (chloroplast)
   Genes: ATTanz_1_1G27070 or ATTanz_1_1G65920 or ATTanz_1_5G29690 or ATTanz_1_5G29700 or ATTanz_1_5G29710
   Rhea 21524, 21525; KEGG R01213; MetaNetX MNXR188277

3. 2-Isopropylmalate hydro-lyase, EC 4.2.1.33
   2 H+, proton + alpha-Isopropylmalate <-> H2O, water + 2-Isopropylmaleate  (chloroplast)
   Genes: ATTanz_1_2G42350 and ATTanz_1_4G20440
   Rhea 16293, 16294; KEGG R03968; MetaNetX MNXR195472

4. 3-Isopropylmalate hydro-lyase, EC 4.2.1.33
   2 H+, proton + (2R,3S)-3-Isopropylmalate <-> H2O, water + 2-Isopropylmaleate  (chloroplast)
   Genes: ATTanz_1_2G42350 and ATTanz_1_4G20440
   Rhea 10676, 10677; KEGG R04001; MetaNetX MNXR195474

5. (2R,3S)-3-isopropylmalate:NAD+ oxidoreductase, EC 1.1.1.85
   NAD+ + H+, proton + (2R,3S)-3-Isopropylmalate -> NADH + (2S)-2-Isopropyl-3-oxosuccinate  (chloroplast)
   Genes: ATTanz_1_1G72160
   Rhea 10892, 10893; KEGG R04426; MetaNetX MNXR100878

6. 2-Oxo-4-methyl-3-carboxypentanoate decarboxylation, EC 1.1.1.85
   (2S)-2-Isopropyl-3-oxosuccinate -> CO2, carbon dioxide + H+, proton + 4-Methyl-2-oxopentanoate  (chloroplast)
   Genes: ATTanz_1_1G72160
   Rhea 25078, 25079; KEGG R01652; MetaNetX MNXR102180

Genes: ATTanz_1_3G45490, ATTanz_1_1G27070, ATTanz_1_1G65920, ATTanz_1_5G29690, ATTanz_1_5G29700, ATTanz_1_5G29710, ATTanz_1_1G72160, ATTanz_1_2G42350, ATTanz_1_4G20440